One subsystem of 1122979.3 (emmamglass/bacterialvaginosis_interactions), a genome-scale metabolic model of Prevotella amnii DSM 23384 = JCM 14753: 4 reactions and 7 genes.
The model file names no subsystems; reactions are grouped by the subsystem or pathway that their identifiers have in BiGG, VMH, KEGG or MetaCyc, so a group may be only a fragment of its pathway.
Identifiers like pfus:ADJ77_06865 are KEGG genes, often of other species, which seem to stand in for this genome's matching genes.

1. 1,4-alpha-D-Glucan:orthophosphate alpha-D-glucosyltransferase, EC 2.4.1.1
   Glucose-1-phosphate + Amylose <=> Starch + Phosphate  (cytosol)
   Genes: pfus:ADJ77_06865 or pje:CRM71_00670 or pdn:HMPREF9137_0724 or ttz:FHG85_03040

2. Hexokinase, EC 2.7.1.1, 2.7.1.4
   FRUCTOSE + ATP <=> ADP + H+ + 6-O-phosphonato-beta-D-fructofuranose  (cytosol)
   Genes: pfus:ADJ77_05985

3. Udp-Glucuronate Decarboxylase, EC 4.1.1.35
   UDPglucuronate + H+ => UDP-xylose + CO2  (cytosol)
   Genes: pmz:HMPREF0659_A5243

4. beta-D-Glucose 1-phosphate 1,6-phosphomutase, EC 5.4.2.6
   beta-D-Glucose 1-phosphate <=> beta-D-Glucose 6-phosphate  (cytosol)
   Genes: pmz:HMPREF0659_A6043

Subsystem: Starch and sucrose metabolism